Valine, leucine and isoleucine degradation in Acinetobacter baumannii (strain ACICU)
Subsystem of Path2Models BMID000000140255, a genome-scale metabolic model of Acinetobacter baumannii (strain ACICU). It holds 28 reactions and 48 genes.
The model assigns no subsystems; reactions are grouped by the KEGG pathway of their KEGG reaction, so a group may be only a fragment of its pathway. Arrows are two-way because the pipeline did not curate directions.

- acetoacetate + succinyl-CoA(5-) ⇌ acetoacetyl-CoA(4-) + succinate(2-) in the intracellular. succinyl-CoA:acetoacetate CoA-transferase (EC 2.8.3.5), encoded by ACICU_01769 or ACICU_01770. KEGG R00410.
- CoA + acetoacetyl-CoA(4-) ⇌ 2 acetyl-CoA(4-) in the intracellular. Acetyl-CoA:acetyl-CoA C-acetyltransferase (EC 2.3.1.16, 2.3.1.9), encoded by ACICU_01391 or ACICU_01767 or ACICU_02254 or ACICU_03091 or ACICU_03100. KEGG R00238.
- acetoacetate + acetyl-CoA(4-) ⇌ (3S)-3-hydroxy-3-methylglutaryl-CoA(5-) in the intracellular. (S)-3-hydroxy-3-methylglutaryl-CoA acetoacetate-lyase (acetyl-CoA-forming) (EC 4.1.3.4), encoded by ACICU_01407. KEGG R01360.
- H2O + 3-methylglutaconyl-CoA ⇌ (3S)-3-hydroxy-3-methylglutaryl-CoA(5-) in the intracellular. (S)-3-Hydroxy-3-methylglutaryl-CoA hydro-lyase (trans-3-methylglutaconyl-CoA-forming) (EC 4.2.1.18), encoded by ACICU_01409. KEGG R02085.
- CoA + 2-methylacetoacetyl-CoA(4-) ⇌ acetyl-CoA(4-) + propionyl-CoA(4-) in the intracellular. acetyl-CoA:propanoyl-CoA 2-C-acetyltransferase (EC 2.3.1.16, 2.3.1.9), encoded by ACICU_00321. KEGG R00927.
- CoA + NAD(+) + (S)-methylmalonate semialdehyde ⇌ NADH(2-) + CO(2) + propionyl-CoA(4-) in the intracellular. (S)-Methylmalonate semialdehyde:NAD+ oxidoreductase (CoA-propanoylating) (EC 1.2.1.27), encoded by ACICU_00129 or ACICU_02438 or ACICU_02615. KEGG R00935.
- 2 H(+) + (S)-3-methyl-2-oxovalerate + Thiamine diphosphate ⇌ CO(2) + 2-Methyl-1-hydroxybutyl-TPP in the intracellular. R07603 (EC 1.2.4.4), encoded by ACICU_01738 or ACICU_02953 or ACICU_03185. KEGG R07603.
- H(+) + [Dihydrolipoyllysine-residue (2-methylpropanoyl)transferase] S-(2-methylbutanoyl)dihydrolipoyllysine + Thiamine diphosphate ⇌ 2-Methyl-1-hydroxybutyl-TPP + Enzyme N6-(lipoyl)lysine in the intracellular. R07604 (EC 1.2.4.4), encoded by ACICU_01738 or ACICU_02953 or ACICU_03185. KEGG R07604.
- H(+) + NADH(2-) + Enzyme N6-(lipoyl)lysine ⇌ dihydrolipoylprotein + NAD(+) in the intracellular. enzyme N6-(dihydrolipoyl)lysine:NAD+ oxidoreductase (EC 1.8.1.4), encoded by ACICU_01738 or ACICU_02953 or ACICU_03185 or ACICU_02954 or ACICU_02955 or ACICU_01735 or ACICU_01736 or ACICU_01737 or ACICU_02656 or ACICU_03524 or ACICU_03525. KEGG R07618.
- dihydrolipoylprotein + 2-methylbutanoyl-CoA ⇌ CoA + [Dihydrolipoyllysine-residue (2-methylpropanoyl)transferase] S-(2-methylbutanoyl)dihydrolipoyllysine in the intracellular. (S)-2-methylbutanoyl-CoA:enzyme N6-(dihydrolipoyl)lysine S-(2-methylbutanoyl)transferase (EC 2.3.1.168), encoded by ACICU_01738 or ACICU_02953 or ACICU_03185. KEGG R03174.
- 3-hydroxy-2-isobutyrate + NAD(+) ⇌ H(+) + NADH(2-) + (S)-methylmalonate semialdehyde in the intracellular. 3-Hydroxy-2-methylpropanoate:NAD+ oxidoreductase (EC 1.1.1.31, 1.1.1.35), encoded by ACICU_00322 or ACICU_03101 or ACICU_00130 or MetaCyc_GI27_135_MONOMER or MetaCyc_GI27_598_MONOMER or MetaCyc_GI27_1919_MONOMER. KEGG R05066.
- H2O + NAD(+) + (S)-methylmalonate semialdehyde ⇌ 2 H(+) + NADH(2-) + methylmalonate(2-) in the intracellular. (S)-Methylmalonate semialdehyde:NAD+ oxidoreductase (EC 1.2.1.3), encoded by ACICU_01364 or ACICU_02298. KEGG R03869.
- H(+) + NADH(2-) + 2-methylacetoacetyl-CoA(4-) ⇌ (2S,3S)-3-hydroxy-2-methylbutanoyl-CoA(4-) + NAD(+) in the intracellular. (2S,3S)-3-hydroxy-2-methylbutanoyl-CoA:NAD+ oxidoreductase (EC 1.1.1.178, 1.1.1.35), encoded by ACICU_00322 or ACICU_03101. KEGG R04203.
- H2O + 2-methylbut-2-enoyl-CoA ⇌ (2S,3S)-3-hydroxy-2-methylbutanoyl-CoA(4-) in the intracellular. (2S,3S)-3-Hydroxy-2-methylbutanoyl-CoA hydro-liase (EC 4.2.1.17), encoded by ACICU_00133 or ACICU_00322 or ACICU_01341 or ACICU_03101. KEGG R04204.
- H(+) + NADH(2-) + NH4(+) + 4-methyl-2-oxopentanoate ⇌ L-leucine zwitterion + H2O + NAD(+) in the intracellular. L-leucine:NAD+ oxidoreductase (deaminating) (EC 1.4.1.9), encoded by ACICU_03155 or MetaCyc_GI27_3402_MONOMER. KEGG R01088.
- 4-methyl-2-oxopentanoate + L-glutamate ⇌ L-leucine zwitterion + 2-oxoglutarate in the intracellular. L-Leucine:2-oxoglutarate aminotransferase (EC 2.6.1.42, 2.6.1.6, 2.6.1.67), encoded by ACICU_03155 or MetaCyc_GI27_2854_MONOMER or MetaCyc_GI27_3209_MONOMER. KEGG R01090.
- 3-methyl-2-oxobutanoate + L-glutamate ⇌ L-valine zwitterion + 2-oxoglutarate in the intracellular. L-Valine:2-oxoglutarate aminotransferase (EC 2.6.1.42, 2.6.1.6), encoded by ACICU_03155 or ACICU_01506 or MetaCyc_GI27_2854_MONOMER or MetaCyc_GI27_3209_MONOMER. KEGG R01214.
- 2-oxoglutarate + L-isoleucine zwitterion ⇌ (S)-3-methyl-2-oxovalerate + L-glutamate in the intracellular. L-Isoleucine:2-oxoglutarate aminotransferase (EC 2.6.1.42, 2.6.1.67), encoded by ACICU_03155 or MetaCyc_GI27_2854_MONOMER or MetaCyc_GI27_3209_MONOMER. KEGG R02199.
- H2O + L-isoleucine zwitterion + dioxygen ⇌ NH4(+) + hydrogen peroxide + (S)-3-methyl-2-oxovalerate in the intracellular. L-Isoleucine:oxygen oxidoreductase (deaminating) (EC 1.4.3.2), encoded by ACICU_03155. KEGG R02197.
- H(+) + NADH(2-) + NH4(+) + 3-methyl-2-oxobutanoate ⇌ L-valine zwitterion + H2O + NAD(+) in the intracellular. L-Valine:NAD+ oxidoreductase(deaminating) (EC 1.4.1.23, 1.4.1.9), encoded by ACICU_01506 or ACICU_03155. KEGG R01434.
- 2-oxoglutarate + (S)-3-aminoisobutyric acid zwitterion ⇌ L-glutamate + (S)-methylmalonate semialdehyde in the intracellular. L-3-amino-isobutanoate:2-oxoglutarate aminotransferase (EC 2.6.1.22), encoded by MetaCyc_GI27_3551_MONOMER. KEGG R04188.
- L-alanine zwitterion + (S)-methylmalonate semialdehyde ⇌ (S)-3-aminoisobutyric acid zwitterion + pyruvate in the intracellular. L-Alanine:3-oxopropanoate aminotransferase (EC 2.6.1.18), encoded by ACICU_02439. KEGG R04187.
- H(+) + ADP + phosphate + 3-methylglutaconyl-CoA ⇌ ATP + 3-methylbut-2-enoyl-CoA + bicarbonate in the intracellular. 3-Methylcrotonoyl-CoA:carbon-dioxide ligase (ADP-forming) (EC 6.4.1.4), encoded by ACICU_01408 or ACICU_01410. KEGG R04138.
- H2O + 3-methylbut-2-enoyl-CoA ⇌ 3-hydroxyisovaleryl-CoA in the intracellular. 3-Hydroxyisopentyl-CoA hydro-lyase (EC 4.2.1.17), encoded by ACICU_00133 or ACICU_00322 or ACICU_01341 or ACICU_03101. KEGG R04137.
- H(+) + isovaleryl-CoA + FAD ⇌ H(+) + FADH2 + 3-methylbut-2-enoyl-CoA in the intracellular. 3-methylbutanoyl-CoA:(acceptor) 2,3-oxidoreductase (EC 1.3.8.4, 1.3.8.7, 1.3.99.10, 1.3.99.3), encoded by ACICU_01411 or ACICU_01667 or ACICU_01944 or ACICU_01945 or ACICU_03213. KEGG R04095.
- H2O + methacrylyl-CoA ⇌ (S)-3-hydroxyisobutyryl-CoA in the intracellular. (S)-3-Hydroxyisobutyryl-CoA hydro-lyase (EC 4.2.1.17), encoded by ACICU_00133 or ACICU_00322 or ACICU_01341 or ACICU_03101. KEGG R04224.
- AH2 + methacrylyl-CoA ⇌ isobutyryl-CoA + an oxidized electron acceptor in the intracellular. 2-methylpropanoyl-CoA:(acceptor) 2,3-oxidoreductase (EC 1.3.8.1, 1.3.8.7, 1.3.99.-, 1.3.99.12), encoded by ACICU_01667 or ACICU_01944 or ACICU_01945 or ACICU_03213. KEGG R02661.
- AH2 + 2-methylbut-2-enoyl-CoA ⇌ 2-methylbutanoyl-CoA + an oxidized electron acceptor in the intracellular. (S)-2-methylbutanoyl-CoA:acceptor 2,3-oxidoreductase (EC 1.3.8.1, 1.3.8.7, 1.3.99.12, 1.3.99.2, 1.3.99.3), encoded by ACICU_01667 or ACICU_01944 or ACICU_01945 or ACICU_03213. KEGG R03172.